Streptococcus_SEED_model (SizheQiu/MetaStLbCom): Starch and sucrose metabolism
Organism: an organism or community that the file does not name
5 reactions and 5 genes.
The model file names no subsystems; reactions are grouped by the subsystem or pathway that their identifiers have in BiGG, VMH, KEGG or MetaCyc, so a group may be only a fragment of its pathway.

1. 3 phospho D glyceroyl phosphate alpha D glucose 1 phosphate 6 phosphotransferase, EC 2.7.1.106
   H+ + Glucose-1-phosphate + 1,3-Bisphospho-D-glycerate <=> 3-Phosphoglycerate + alpha-D-glucose-1,6-biphosphate  (cytosol_0)
   Genes: s1_NODE_12_length_47950_cov_734.677647_43

2. alpha,alpha-Trehalose-6-phosphate phosphoglucohydrolase, EC 3.2.1.122, 3.2.1.93
   H2O + Trehalose 6-phosphate <=> D-Glucose + D-glucose-6-phosphate  (cytosol_0)
   Genes: s1_NODE_14_length_40635_cov_1159.375579_9 or s1_NODE_14_length_40635_cov_1159.375579_8 or s1_NODE_14_length_40635_cov_1159.375579_7

3. Amylomaltase (maltotetraose), EC 2.4.1.25, 2.4.1.8, 3.2.1.20
   Maltose + Maltotetraose <=> D-Glucose + Maltopentaose  (cytosol_0)
   Genes: s1_NODE_3_length_89769_cov_861.519978_59

4. Amylomaltase (maltopentaose), EC 2.4.1.25, 2.4.1.8, 3.2.1.20
   Maltose + Maltopentaose <=> D-Glucose + Maltohexaose  (cytosol_0)
   Genes: s1_NODE_3_length_89769_cov_861.519978_59

5. Amylomaltase (maltotriose), EC 2.4.1.25, 2.4.1.8, 3.2.1.20
   Maltose + Amylotriose <=> D-Glucose + Maltotetraose  (cytosol_0)
   Genes: s1_NODE_3_length_89769_cov_861.519978_59